Tyrosine metabolism in Gardnerella vaginalis 284V
Subsystem of 698950.3 (emmamglass/bacterialvaginosis_interactions), a genome-scale metabolic model of Gardnerella vaginalis 284V. It holds 5 reactions and 5 genes.
The model file names no subsystems; reactions are grouped by the subsystem or pathway that their identifiers have in BiGG, VMH, KEGG or MetaCyc, so a group may be only a fragment of its pathway.
Gene identifiers with a prefix, such as gvg:HMPREF0421_20841, appear to be sequence matches in KEGG and can belong to other species.

1. 3,4-Dihydroxyphenylglycolaldehyde Reductase, EC 1.1.1.1
   3,4-Dihydroxymandelaldehyde + NADH + H+ <=> 3,4-Dihydroxyphenylethyleneglycol + NAD  (cytosol)
   Genes: gvg:HMPREF0421_20841 or gvg:HMPREF0421_21285

2. 3,4-Dihydroxy-L-Phenylalanine:Oxygen 4,5-Oxidoreductase (Recyclizing), EC 1.13.11.-, 1.13.11.29
   O2 + L-Dopa => 4-(L-Alanin-3-yl)-2-hydroxy-cis,cis-muconate 6-semialdehyde + H+  (cytosol)
   Genes: mtv:RVBD_0781

3. 5-Oxopent-3-ene-1,2,5-tricarboxylate carboxy-lyase, EC 4.1.1.68
   5-Carboxy-2-oxohept-3-enedioate + H+ => 2-Hydroxyhepta-2,4-dienedioate + CO2  (cytosol)
   Genes: aad:TC41_0457

4. rxn02885, EC 5.3.2.M1, 5.3.3.-
   2-Oxohept-3-enedioate <=> 2-Hydroxyhepta-2,4-dienedioate  (cytosol)
   Genes: aad:TC41_0457

5. 3-(4-Hydroxyphenyl)pyruvate keto-enol-isomerase, EC 5.3.2.1
   p-hydroxyphenylpyruvate => 4-Hydroxy-enol-phenylpyruvate  (cytosol)
   Genes: nop:Nos7524_1812

Genes: gvg:HMPREF0421_20841, gvg:HMPREF0421_21285, mtv:RVBD_0781, aad:TC41_0457, nop:Nos7524_1812